Tyrosine, Tryptophan, and Phenylalanine Metabolism in Succinivibrio dextrinosolvens DSM 3072
Subsystem of EMBL GEMs Succinivibrio dextrinosolvens DSM 3072, a genome-scale metabolic model of Succinivibrio dextrinosolvens DSM 3072. It holds 23 reactions and 21 genes.
The model file names no subsystems; reactions are grouped by the subsystem or pathway that their identifiers have in BiGG, VMH, KEGG or MetaCyc, so a group may be only a fragment of its pathway.

reaction | equation | compartment | EC | gene rule | PMID
3-deoxy-D-arabino-heptulosonate 7-phosphate synthetase | D-Erythrose 4-phosphate + H2O + Phosphoenolpyruvate → 2-Dehydro-3-deoxy-D-arabino-heptonate 7-phosphate + Phosphate | cytosol | 2.5.1.54 | WP_078928811.1 | -
3-dehydroquinate synthase | 2-Dehydro-3-deoxy-D-arabino-heptonate 7-phosphate → 3-Dehydroquinate + Phosphate | cytosol | 4.2.3.4 | WP_078928039.1 | -
3-dehydroquinate dehydratase, irreversible | 3-Dehydroquinate → 3-Dehydroshikimate + H2O | cytosol | 4.2.1.10 | WP_078928409.1 | -
Shikimate dehydrogenase | 3-Dehydroshikimate + H+ + NADPH ⇌ NADP+ + Shikimate | cytosol | 1.1.1.282 | WP_078927856.1 | -
Shikimate kinase | ATP + Shikimate → ADP + H+ + Shikimate 5-phosphate | cytosol | 2.7.1.71 | WP_078928040.1 | -
3-phosphoshikimate 1-carboxyvinyltransferase | Phosphoenolpyruvate + Shikimate 5-phosphate ⇌ 5-O-(1-Carboxyvinyl)-3-phosphoshikimate + Phosphate | cytosol | 2.5.1.19 | WP_078928634.1 | -
Chorismate synthase | 5-O-(1-Carboxyvinyl)-3-phosphoshikimate → Chorismate + Phosphate | cytosol | 4.2.3.5 | WP_078929439.1 | -
Anthranilate synthase | Chorismate + L-Glutamine → Anthranilate + L-Glutamate + H+ + Pyruvate | cytosol | 4.1.3.27 | (WP_078928617.1 and WP_078928621.1) or (WP_078928620.1 and WP_078928621.1) | -
Anthranilate phosphoribosyltransferase | Anthranilate + 5-Phospho-alpha-D-ribose 1-diphosphate → Diphosphate + N-(5-Phospho-D-ribosyl)anthranilate | cytosol | 2.4.2.18 | WP_078928617.1 | -
Phosphoribosylanthranilate isomerase (irreversible) | N-(5-Phospho-D-ribosyl)anthranilate → 1-(2-Carboxyphenylamino)-1-deoxy-D-ribulose 5-phosphate | cytosol | 5.3.1.24 | WP_078928616.1 | -
Indole-3-glycerol-phosphate synthase | 1-(2-Carboxyphenylamino)-1-deoxy-D-ribulose 5-phosphate + H+ → C'-(3-Indolyl)-glycerol 3-phosphate + CO2 + H2O | cytosol | 4.1.1.48 | WP_078928616.1 | -
Tryptophan synthase (indoleglycerol phosphate) | C'-(3-Indolyl)-glycerol 3-phosphate + L-Serine → Glyceraldehyde 3-phosphate + H2O + L-Tryptophan | cytosol | 4.2.1.20 | WP_078928614.1 and WP_078928615.1 | -
Tryptophan synthase (indoleglycerol phosphate) | C'-(3-Indolyl)-glycerol 3-phosphate → Glyceraldehyde 3-phosphate + Indole | cytosol | 4.2.1.20 | WP_078928614.1 and WP_078928615.1 | -
Tryptophan synthase (indole) | Indole + L-Serine → H2O + L-Tryptophan | cytosol | 4.2.1.20 | WP_078928614.1 and WP_078928615.1 | -
Phenylalanine transaminase | 2-Oxoglutarate + L-Phenylalanine ⇌ L-Glutamate + Phenylpyruvate | cytosol | 2.6.1.9 | WP_031490658.1 or WP_078927834.1 or WP_078928183.1 or WP_078928605.1 or WP_078929462.1 or WP_078929588.1 | -
Tyrosine transaminase | 2-Oxoglutarate + L-Tyrosine ⇌ 3-(4-Hydroxyphenyl)pyruvate + L-Glutamate | cytosol | 2.6.1.1, 2.6.1.5, 2.6.1.57 | WP_078927834.1 or WP_078928183.1 or WP_078928605.1 or WP_078929462.1 or WP_078929588.1 | -
Indolepyruvate ferredoxin oxidoreductase (hydroxyphenylpyvurate) | 3-(4-Hydroxyphenyl)pyruvate + CoA + Ferredoxin (oxidized form 4:2) ⇌ CO2 + H+ + 4 Hydroxyphenylacetyl CoA C29H42N7O18P3S + Ferredoxin (reduced form 4:2) | cytosol | - | - | -
Indolepyruvate ferredoxin oxidoreductase (phenylpyvurate) | CoA + Phenylpyruvate + Ferredoxin (oxidized form 4:2) ⇌ CO2 + H+ + Phenylacetyl-CoA + Ferredoxin (reduced form 4:2) | cytosol | - | - | -
Chorismate mutase | Chorismate → Prephenate | cytosol | 5.4.99.5 | WP_078928833.1 or WP_078929241.1 | -
Prephenate dehydrogenase | NAD+ + Prephenate → 3-(4-Hydroxyphenyl)pyruvate + CO2 + NADH | cytosol | 1.3.1.12 | WP_078929241.1 | -
Prephenate dehydratase | H+ + Prephenate → CO2 + H2O + Phenylpyruvate | cytosol | 4.2.1.91 | WP_078928833.1 | -
Indole 3 pyruvate decarboxylase | H+ + Indolepyruvate ⇌ CO2 + Indole 3 acetaldehyde | cytosol | 4.1.1.74 | - | -
Phospho-L-tyrosine phosphatase (periplasmic) | H2O + Phosphotyrosine → Phosphate + L-Tyrosine | periplasm | - | - | -